AGORA2 Escherichia coli PA48: Glycine, serine, alanine, and threonine metabolism
Organism: Escherichia coli PA48
20 reactions and 23 genes.

- L-aspartate + ATP => 4-Phospho-L-aspartate + ADP in the cytosol. aspartate kinase, irreversible, encoded by 1005513.3.4488.peg or 1005513.3.4913.peg or 1005513.3.5184.peg.
- L-Aspartate 4-semialdehyde + NADP+ + phosphate <=> 4-Phospho-L-aspartate + H+ + NADPH in the cytosol. aspartate-semialdehyde dehydrogenase (EC 1.2.1.11), encoded by 1005513.3.3857_2.peg.
- Choline + NAD+ => betaine aldehyde + H+ + NADH in the cytosol. choline dehydrogenase (EC 1.1.1.-, 1.1.1.1), encoded by BC52_RS22420.
- betaine aldehyde + H2O + NAD+ => glycine betaine + 2 H+ + NADH in the cytosol. betaine-aldehyde dehydrogenase (EC 1.2.1.8), encoded by BC52_RS22415.
- betaine aldehyde + H2O + NADP+ => glycine betaine + 2 H+ + NADPH in the cytosol. betaine-aldehyde dehydrogenase (EC 1.2.1.8), encoded by BC52_RS22415.
- L-homoserine + NAD+ <=> L-Aspartate 4-semialdehyde + H+ + NADH in the cytosol. homoserine dehydrogenase (NADH) (EC 1.1.1.3), encoded by 1005513.3.4913_1.peg or 1005513.3.5184_1.peg.
- L-homoserine + NADP+ <=> L-Aspartate 4-semialdehyde + H+ + NADPH in the cytosol. homoserine dehydrogenase (NADPH) (EC 1.1.1.3), encoded by 1005513.3.4913.peg or 1005513.3.5184.peg.
- ATP + L-homoserine => ADP + H+ + O-phosphonato-L-homoserine(2-) in the cytosol. homoserine kinase (EC 2.7.1.39), encoded by 1005513.3.4914_6.peg.
- H2O + O-phosphonato-L-homoserine(2-) => phosphate + L-threonine in the cytosol. Threonine Synthase (EC 4.2.3.1), encoded by 1005513.3.4915.peg.
- L-threonine => Acetaldehyde + Glycine in the cytosol. Threonine aldolase, encoded by 1005513.3.849.peg.
- Glycine + H+ + Lipoylprotein => S-Aminomethyldihydrolipoylprotein + CO2 in the cytosol. glycine-cleavage complex (EC 1.4.4.2), encoded by BC52_RS08455.
- S-Aminomethyldihydrolipoylprotein + 5,6,7,8-Tetrahydrofolate => Dihydrolipolprotein + 5,10-Methylenetetrahydrofolate + Ammonium in the cytosol. glycine cleavage complex (EC 2.1.2.10), encoded by BC52_RS08450 and BC52_RS08445.
- Dihydrolipolprotein + NAD+ => H+ + Lipoylprotein + NADH in the cytosol. glycine-cleavage complex (EC 1.8.1.4), encoded by BC52_RS23435 or (BC52_RS08455 and BC52_RS08450) or unknown genes and BC52_RS08450).
- L-serine + 5,6,7,8-Tetrahydrofolate <=> Glycine + H2O + 5,10-Methylenetetrahydrofolate in the cytosol. Glycine Hydroxymethyltransferase, Reversible (EC 2.1.2.1), encoded by 1005513.3.3005.peg.
- Acetyl-CoA + Glycine <=> L-2-amino-3-oxobutanoic acid + CoA in the cytosol. glycine C-acetyltransferase (EC 2.3.1.29), encoded by 1005513.3.4013_4.peg.
- NAD+ + L-threonine => L-2-amino-3-oxobutanoic acid + H+ + NADH in the cytosol. L-threonine dehydrogenase (EC 1.1.1.103), encoded by 1005513.3.4012.peg.
- L-threonine => 2-Oxobutanoate + Ammonium in the cytosol. L-Threonine Deaminase (EC 4.3.1.19), encoded by 1005513.3.3600_2.peg or 1005513.3.4215_3.peg.
- 3-phosphonatooxypyruvate(3-) + L-glutamate => 2-Oxoglutarate + O-Phospho-L-serine in the cytosol. Phosphoserine Transaminase (EC 2.6.1.52), encoded by 1005513.3.887_2.peg.
- H2O + O-Phospho-L-serine => phosphate + L-serine in the cytosol. Phosphoserine Phosphatase (L-Serine) (EC 3.1.3.3), encoded by 1005513.3.4896_4.peg.
- D-serine => Ammonium + Pyruvate in the cytosol. d_Serine deaminase (EC 4.3.1.18), encoded by BC52_RS11245.

Genes: 1005513.3.3857_2.peg, 1005513.3.4488.peg, 1005513.3.4913.peg, 1005513.3.5184.peg, BC52_RS22415, BC52_RS22420, BC52_RS08455, BC52_RS08450, BC52_RS08445, BC52_RS23435, 1005513.3.3005.peg, 1005513.3.4013_4.peg, 1005513.3.4913_1.peg, 1005513.3.5184_1.peg, 1005513.3.4914_6.peg, 1005513.3.887_2.peg, 1005513.3.4896_4.peg, BC52_RS11245, 1005513.3.849.peg, 1005513.3.4012.peg, 1005513.3.3600_2.peg, 1005513.3.4215_3.peg, 1005513.3.4915.peg